reduced_model_S30 (LewisLabUCSD/iCHO3K): ARGININE AND PROLINE METABOLISM
Organism: an organism or community that the file does not name
29 reactions and 30 genes.

- proton + s-adenosyl-l-methionine → s-adenosylmethioninamine + co2 in the cytosol. adenosylmethionine decarboxylase (EC 4.1.1.50), encoded by Amd1 or LOC100769515.
- l-argininium(1+) + proton + nicotinamide adenine dinucleotide - reduced + o2 ⇌ h2o + nicotinamide adenine dinucleotide + n-(omega)-hydroxyarginine in the cytosol. GAUGE-R10107, no gene assigned.
- proton + ornithine → co2 + putrescine in the extracellular space. L-Ornithine Carboxy-Lyase (Putrescine-Forming), encoded by Odc1.
- phosphate + 5-methylthioadenosine → 5-methylthio-5-deoxy-d-ribose 1-phosphate + adenine in the cytosol. 5'-methylthioadenosine phosphorylase (EC 2.4.2.28), encoded by Mtap.
- 5-methylthio-5-deoxy-d-ribose 1-phosphate ⇌ 5-methylthio-5-deoxy-d-ribulose 1-phosphate in the cytosol. 5-methylthioribose-1-phosphate isomerase (EC 5.3.1.23), encoded by Mri1.
- 5-methylthio-5-deoxy-d-ribulose 1-phosphate → h2o + 2,3-diketo-5-methylthio-1-phosphopentane in the cytosol. 5-Methylthio-5-deoxy-D-ribulose 1-phosphate dehydratase (EC 4.2.1.109), encoded by Apip.
- h2o + 2,3-diketo-5-methylthio-1-phosphopentane → proton + 1,2-dihydroxy-5-(methylthio)pent-1-en-3-one + phosphate in the cytosol. Enolase-phosphatase E1 (EC 3.1.3.77), encoded by Enoph1.
- o2 + 1,2-dihydroxy-5-(methylthio)pent-1-en-3-one → proton + 2-keto-4-methylthiobutyrate + formate in the cytosol. 1;2-dihydroxy-3-keto-5-methylthiopentene dioxygenase (EC 1.13.11.54), encoded by Adi1 or LOC100754671.
- 2 proton + l-glutamine + 2-keto-4-methylthiobutyrate → l-glutamate(1-) + l-methionine in the cytosol. 2-keto-4-methylthiobutyrate transamination, no gene assigned.
- h2o + o2 + putrescine → ammonium + hydrogen peroxide + 4-aminobutanal in the cytosol. Putrescine:oxygen oxidoreductase (deaminating) (EC 1.4.3.10, 1.4.3.22, 1.4.3.6), encoded by LOC100771382 or Aoc3 or Aoc2 or LOC100763954.
- 2 l-argininium(1+) + 4 o2 + 3 nicotinamide adenine dinucleotide phosphate - reduced → 2 l-citrulline + 4 h2o + 3 nicotinamide adenine dinucleotide phosphate + 2 nitric oxide in the cytosol. L-Arginine, NADPH:Oxygen Oxidoreductase (Nitric-Oxide-Forming), encoded by Nos2 or Nos1 or Nos3.
- h2o + o2 + spermine c10h30n4 → hydrogen peroxide + spermidine + beta-aminopropion aldehyde in the cytosol. Spermine oxidase, encoded by Smox.
- acetyl-coa + spermidine → proton + coenzyme a + n1-acetylspermidine in the cytosol. Spermidine acetyltransferase, encoded by Sat2 or Sat1.
- 4 hydroxy 2 oxoglutarate c5h4o6 ⇌ glyoxylate + pyruvate in the mitochondrion. 2-dehydro-3-deoxy-phosphogluconate aldolase, mitochondrial (EC 4.1.3.16, 4.1.3.42), encoded by Hoga1.
- oxaloacetate + l erythro 4 hydroxyglutamate c5h8no5 → l-aspartate(1-) + 4 hydroxy 2 oxoglutarate c5h4o6 in the mitochondrion. L-erythro-4-Hydroxyglutamate:2-oxoglutarate aminotransferase 2, mitochondrial, encoded by Got2.
- 2-oxoglutarate + l erythro 4 hydroxyglutamate c5h8no5 → l-glutamate(1-) + 4 hydroxy 2 oxoglutarate c5h4o6 in the mitochondrion. L-erythro-4-Hydroxyglutamate:2-oxoglutarate aminotransferase, mitochondrial (EC 2.6.1.23), encoded by Got2.
- o2 + 2-oxoglutarate + l-proline → co2 + trans 4 hydroxy l proline c5h9no3 + succinate in the cytosol. L-Proline, 2-Oxoglutarate:Oxygen Oxidoreductase (4-Hydroxylating), encoded by P4ha2 or P4ha1 or P4ha3.
- nicotinamide adenine dinucleotide + trans 4 hydroxy l proline c5h9no3 ⇌ 2 proton + nicotinamide adenine dinucleotide - reduced + l 1 pyrroline 3 hydroxy 5 carboxylate c5h6no3 in the cytosol. trans-4-Hydroxy-L-proline:NAD+ 5-oxidoreductase Arginine and proline metabolism EC:1.5.1.2, encoded by Pycr2 or Pycr1.
- nicotinamide adenine dinucleotide phosphate + trans 4 hydroxy l proline c5h9no3 ⇌ 2 proton + l 1 pyrroline 3 hydroxy 5 carboxylate c5h6no3 + nicotinamide adenine dinucleotide phosphate - reduced in the cytosol. trans-4-Hydroxy-L-proline:NADP+ 5-oxidoreductase Arginine and proline metabolism EC:1.5.1.2, encoded by Pycr2 or Pycr1.
- 2-oxoglutarate + o2 + l-proline → co2 + trans 4 hydroxy l proline c5h9no3 + succinate in the mitochondrion. L-Proline, 2-Oxoglutarate:Oxygen Oxidoreductase (4-Hydroxylating), encoded by P4ha2 or P4ha1 or P4ha3.
- nicotinamide adenine dinucleotide + trans 4 hydroxy l proline c5h9no3 ⇌ 2 proton + nicotinamide adenine dinucleotide - reduced + l 1 pyrroline 3 hydroxy 5 carboxylate c5h6no3 in the mitochondrion. trans-4-Hydroxy-L-proline:NAD+ 5-oxidoreductase Arginine and proline metabolism EC:1.5.1.2 (EC 1.5.1.12), encoded by Pycr1 or Pycr2.
- trans 4 hydroxy l proline c5h9no3 + nicotinamide adenine dinucleotide phosphate ⇌ 2 proton + l 1 pyrroline 3 hydroxy 5 carboxylate c5h6no3 + nicotinamide adenine dinucleotide phosphate - reduced in the mitochondrion. trans-4-Hydroxy-L-proline:NAD+ 5-oxidoreductase Arginine and proline metabolism EC:1.5.1.2 (EC 1.5.1.12), encoded by Pycr1 or Pycr2.
- 2 h2o + l 1 pyrroline 3 hydroxy 5 carboxylate c5h6no3 + nicotinamide adenine dinucleotide phosphate ⇌ proton + l erythro 4 hydroxyglutamate c5h8no5 + nicotinamide adenine dinucleotide phosphate - reduced in the mitochondrion. L-1-Pyrroline-3-hydroxy-5-carboxylate:NADP+ oxidoreductase Arginine and proline metabolism EC:1.5.1.12 (EC 1.2.1.88), encoded by Aldh4a1.
- 2 proton + 1-pyrroline-5-carboxylate + nicotinamide adenine dinucleotide phosphate - reduced → nicotinamide adenine dinucleotide phosphate + l-proline in the cytosol. pyrroline-5-carboxylate reductase (EC 1.5.1.2), encoded by Pycr2 or Pycr3.
- l-proline + flavin adenine dinucleotide oxidized → proton + 1-pyrroline-5-carboxylate + flavin adenine dinucleotide reduced in the cytosol. Proline dehydrogenase (EC 1.5.-.-, 1.5.99.8), encoded by Prodh2.
- 2 proton + nicotinamide adenine dinucleotide phosphate - reduced + 1-pyrroline-5-carboxylate → l-proline + nicotinamide adenine dinucleotide phosphate in the mitochondrion. pyrroline-5-carboxylate reductase (m) (EC 1.5.1.2), encoded by Pycr1 or Pycr2.
- l-proline + ubiquinone-10 → proton + 1-pyrroline-5-carboxylate + ubiquinol-10 in the mitochondrion. proline oxidase (NAD), mitochondrial (EC 1.5.1.2, 1.5.99.8), encoded by Prodh or Prodh2.
- 2 proton + nicotinamide adenine dinucleotide - reduced + 1-pyrroline-5-carboxylate → nicotinamide adenine dinucleotide + l-proline in the mitochondrion. pyrroline-5-carboxylate reductase (m) (EC 1.5.1.2, 1.5.99.8), encoded by Pycr1 or Pycr2.
- l-proline + flavin adenine dinucleotide oxidized → proton + 1-pyrroline-5-carboxylate + flavin adenine dinucleotide reduced in the mitochondrion. Proline dehydrogenase (m) (EC 1.5.-.-, 1.5.99.8), encoded by Prodh or Prodh2.

Genes: Amd1, LOC100769515, Adi1, LOC100754671, Hoga1, Got2, Enoph1, Odc1, P4ha2, P4ha1, P4ha3, Pycr1, Pycr2, Apip, Mtap, Mri1, Pycr3, Prodh, Prodh2, LOC100771382, Aoc3, Aoc2, LOC100763954, Nos2, Nos1, Nos3, Aldh4a1, Sat2, Sat1, Smox